Methionine and cysteine metabolism in Escherichia coli KTE233
Subsystem of AGORA2 Escherichia coli KTE233, a genome-scale metabolic model of Escherichia coli KTE233, version 2.01. It holds 31 reactions and 45 genes.

reaction | equation | compartment | EC | gene rule | PMID
HSST: homoserine O-succinyltransferase | L-homoserine + Succinyl-CoA -> CoA + O-Succinyl-L-homoserine | cytosol | 2.3.1.46 | 1181777.3.2135.peg | -
SHSL1r: O-succinylhomoserine lyase reversible | L-cysteine + O-Succinyl-L-homoserine <-> L-cystathionine + H+ + Succinate | cytosol | 4.2.99.9 | WP_001295694.1 or A191_RS12940 | -
CYSTL: cystathionine b-lyase | L-cystathionine + H2O -> L-homocysteine + Ammonium + Pyruvate | cytosol | 4.4.1.8 | 1181777.3.1090_18.peg | -
AHC: Adenosylhomocysteinase | S-Adenosyl-L-homocysteine + H2O <-> Adenosine + L-homocysteine | cytosol | 3.3.1.1 | WP_001007142.1 | -
CYSTS: Cystathionine Beta-Synthase | L-homocysteine + L-serine -> L-cystathionine + H2O | cytosol | 4.2.1.22 | 1181777.3.423_5.peg or 1181777.3.429_7.peg | -
HCYSMT: homocysteine S-methyltransferase | S-Adenosyl-L-methionine + L-homocysteine -> S-Adenosyl-L-homocysteine + H+ + L-methionine | cytosol | 2.1.1.10 | 1181777.3.1025.peg or 1181777.3.2940.peg | -
5MTHCYST: Methyltransferase | 5 Methyltetrahydropteroyltri L glutamate + S-Adenosyl-L-homocysteine + H+ <-> S-Adenosyl-L-methionine + Tetrahydropteroyltri L glutamate | cytosol | 2.1.1.- | WP_001547951.1 or A191_RS13490 | -
AMETCMT: S-adenosyl-L-methionine:(S)-coclaurine-N-methyltransferase | S-Adenosyl-L-methionine + (S)-Coclaurine <-> S-Adenosyl-L-homocysteine + H+ + (S)-N-Methylcoclaurine | cytosol | - | WP_001286597.1 or A191_RS03230 | -
AHCYSNS_r: S-adenosylhomocysteine nucleosidase reversible | S-Adenosyl-L-homocysteine + H2O <-> Adenine + S-Ribosyl-L-homocysteine | cytosol | 3.2.2.9 | A191_RS09765 and A191_RS09765 | -
RHCCE: S-ribosylhomocysteine cleavage enzyme | S-Ribosyl-L-homocysteine -> 4,5-dihydroxy-2,3-pentanedione + L-homocysteine | cytosol | 4.4.1.21 | A191_RS19450 or WP_001130211.1 | -
HCYSMT2: Homocysteine Methyltransferase | L-homocysteine + S-Methyl-L-methionine -> H+ + 2 L-methionine | cytosol | 2.1.1.10 | WP_001548202.1 or WP_000081354.1 or A191_RS17885 or A191_RS08875 | -
METAT: Methionine Adenosyltransferase | ATP + H2O + L-methionine -> S-Adenosyl-L-methionine + phosphate + Diphosphate | cytosol | 2.5.1.6 | A191_RS18115 or A191_RS25095 | -
AMTH3A3CPT: S-adenosyl-L-methionine:S-adenosyl-L-methionine 3-amino-3-carboxypropyltransferase | 3 S-Adenosyl-L-methionine <-> 3 5-Methylthioadenosine + 4 H+ + Nicotianamine | cytosol | - | A191_RS20785 | -
METGL: methionine g lyase | H2O + L-methionine -> 2-Oxobutanoate + Methanethiol + Ammonium | cytosol | 4.4.1.11 | A191_RS01170 | -
SHSL4r: O-succinylhomoserine lyase (elimination), reversible | H2O + O-Succinyl-L-homoserine <-> 2-Oxobutanoate + H+ + Ammonium + Succinate | cytosol | 4.2.99.9 | A191_RS12940 or WP_001295694.1 | -
METML: L-methionine methanethiol-lyase | L-methionine <-> 2-Aminobut-2-enoate + Methanethiol | cytosol | - | A191_RS01170 | -
METSOXR1r: L-methionine-S-oxide reductase, reversible | L-Methionine Sulfoxide + Reduced thioredoxin <-> H2O + L-methionine + Oxidized thioredoxin | cytosol | 1.8.4.13, 1.8.4.14 | A191_RS11315 | -
CYSS3r: cysteine synthase (Thiosulfate) | O-Acetyl-L-serine + Reduced thioredoxin + thiosulfate(2-) <-> Acetate + L-cysteine + H+ + Sulfite + Oxidized thioredoxin | cytosol | 2.5.1.47 | A191_RS20785 | -
CYSDS: Cysteine Desulfhydrase | L-cysteine + H2O -> Hydrogen sulfide + Ammonium + Pyruvate | cytosol | 4.4.1.1 | A191_RS17575 or WP_001361227.1 | -
CYSS: cysteine synthase | O-Acetyl-L-serine + Hydrogen sulfide -> Acetate + L-cysteine + H+ | cytosol | 2.5.1.47 | 1181777.3.423_5.peg or 1181777.3.429_7.peg | -
METB1: O-Acetyl-L-homoserine succinate-lyase (adding cysteine) | O-Acetyl-L-homoserine + L-cysteine -> Acetate + L-cystathionine + H+ | cytosol | 2.5.1.48 | 1181777.3.2066.peg | -
SLBSL: 3-sulfolactate bisulfite-lyase | 3-Sulfolactate <-> H+ + Pyruvate + Sulfite | cytosol | - | WP_001237796.1 or A191_RS02520 | -
HMR_6515: 3-Mercaptopyruvate:Cyanide Sulfurtransferase | 3-mercaptopyruvate + Sulfite -> Pyruvate + thiosulfate(2-) | cytosol | 2.8.1.2 | A191_RS06830 or WP_000951213.1 | -
METS: Methionine Synthase | 5-Methyltetrahydrofolate + L-homocysteine -> H+ + L-methionine + 5,6,7,8-Tetrahydrofolate | cytosol | 2.1.1.13 | 1181777.3.2142.peg | -
MTHPTGHM: 5 methyltetrahydropteroyltriglutamate homocysteine S methyltransferase | 5 Methyltetrahydropteroyltri L glutamate + L-homocysteine -> L-methionine + Tetrahydropteroyltri L glutamate | cytosol | 2.1.1.14 | 1181777.3.1951_18.peg | -
MCLOR: 3-Mercaptolactate:NAD+ Oxidoreductase | 3-Mercaptolactate + NAD+ <-> H+ + 3-mercaptopyruvate + NADH | cytosol | 1.1.1.27 | A191_RS14670 | -
MCPST: 3-Mercaptopyruvate Sulfurtransferase | hydrogen cyanide + 3-mercaptopyruvate -> H+ + Pyruvate + thiocyanate | cytosol | 2.8.1.2 | WP_000951213.1 or A191_RS06830 | -
RE3009C | Phosphoadenosine phosphosulfate + Reduced thioredoxin -> 2 H+ + adenosine 3,5-bismonophosphate(4-) + Sulfite + Oxidized thioredoxin | cytosol | - | (unknown gene and A191_RS18975) or (WP_000526492.1 or WP_000213028.1) | -
SERATi: Serine acetyltransferase (EC 2.3.1.30) | Acetyl-CoA + L-serine -> O-Acetyl-L-serine + CoA | cytosol | 2.3.1.30 | 1181777.3.1710_1.peg or 1181777.3.2984_4.peg | -
UNK3: 2-keto-4-methylthiobutyrate transamination | 2-keto-4-methylthiobutyrate + L-glutamate -> 2-Oxoglutarate + L-methionine | cytosol | 2.6.1.5, 2.6.1.57 | A191_RS07635 | -
r0060: L-Serine Ammonia-Lyase Ec:4.3.1.17 | L-serine -> Ammonium + Pyruvate | cytosol | 4.3.1.17 | WP_000624298.1 or ((A191_RS01720 or A191_RS18800 or A191_RS17085) and (A191_RS01720 or A191_RS18800 or A191_RS17085)) | -